# Biosynthesis of various antibiotics - Burkholderia cepacia ATCC 25416
KEGG pathway bcep00998
Organism: Burkholderia cepacia ATCC 25416 (Prokaryotes > Bacteria > Betaproteobacteria > Burkholderia)
The steps and any description are KEGG's general ones. This genome's genes are matched to them by orthology.
Class: Metabolism > Biosynthesis of other secondary metabolites

[Reactions]
Anthraniloyl-CoA => 2-Methylquinolin-4-ol. Anthraniloyl-CoA + 2 Malonyl-CoA <=> 2-Methylquinolin-4-ol + 3 CO2 + 3 CoA (R12049, EC 2.3.1.-). Catalysed by acyl carrier protein: APZ15_01660, APZ15_09325.
Phosphoenolpyruvate <=> 3-Phosphonopyruvate (R00661, EC 5.4.2.9). Catalysed by phosphoenolpyruvate phosphomutase: APZ15_18450.
3-Phosphonopyruvate => Phosphonoacetaldehyde. 3-Phosphonopyruvate <=> Phosphonoacetaldehyde + CO2 (R04053, EC 4.1.1.82). Catalysed by phosphonopyruvate decarboxylase: APZ15_18455.
